Cardiolipin Biosynthesis CL(22:6(4Z,7Z,10Z,13Z,16Z,19Z)/20:5(5Z,8Z,11Z,14Z,17Z)/14:0/22:6(4Z,7Z,10Z,13Z,16Z,19Z)) (SMP0338560)

Organism: Mus musculus
Category: Metabolite Pathway / Metabolic

Summary
Cardiolipin (CL) is an important component of the inner mitochondrial membrane where it constitutes about 20% of the total lipid composition. It is essential for the optimal function of numerous enzymes that are involved in mitochondrial energy metabolism (Wikipedia). Cardiolipin biosynthesis occurs mainly in the mitochondria, but there also exists an alternative synthesis route for CDP-diacylglycerol that takes place in the endoplasmic reticulum. This second route may supplement this pathway. All membrane-localized enzymes are coloured dark green in the image. First, dihydroxyacetone phosphate (or glycerone phosphate) from glycolysis is used by the cytosolic enzyme glycerol-3-phosphate dehydrogenase [NAD(+)] to synthesize sn-glycerol 3-phosphate. Second, the mitochondrial outer membrane enzyme glycerol-3-phosphate acyltransferase esterifies an acyl-group to the sn-1 position of sn-glycerol 3-phosphate to form 1-acyl-sn-glycerol 3-phosphate (lysophosphatidic acid or LPA). Third, the enzyme 1-acyl-sn-glycerol-3-phosphate acyltransferase converts LPA into phosphatidic acid (PA or 1,2-diacyl-sn-glycerol 3-phosphate) by esterifying an acyl-group to the sn-2 position of the glycerol backbone. PA is then transferred to the inner mitochondrial membrane to continue cardiolipin synthesis. Fourth, magnesium-dependent phosphatidate cytidylyltransferase catalyzes the conversion of PA into CDP-diacylglycerol. Fifth, CDP-diacylglycerol--glycerol-3-phosphate 3-phosphatidyltransferase synthesizes phosphatidylglycerophosphate (PGP). Sixth, phosphatidylglycerophosphatase and protein-tyrosine phosphatase dephosphorylates PGP to form phosphatidylglycerol (PG). Last, cardiolipin synthase catalyzes the synthesis of cardiolipin by transferring a phosphatidyl group from a second CDP-diacylglycerol to PG. It requires a divalent metal cation cofactor.

Reactions among these elements
1. Dihydroxyacetone phosphate + NADH => Glycerol 3-phosphate + NAD; catalyst: Glycerol-3-phosphate dehydrogenase [NAD(+)], cytoplasmic (Gpd1)
2. Docosahexaenoyl-CoA + Glycerol 3-phosphate => Coenzyme A + LysoPA(22:6(4Z,7Z,10Z,13Z,16Z,19Z)/0:0); catalyst: Glycerol-3-phosphate acyltransferase (Gpam)

Proteins
Glycerol-3-phosphate dehydrogenase [NAD(+)], cytoplasmic (Gpd1, P13707); Glycerol-3-phosphate dehydrogenase [NAD(+)], cytoplasmic (Gpd1, Q5DTS5); 1-Acyl-sn-glycerol-3-phosphate acyltransferase epsilon (Agpat5, Q9D1E8); 1-acyl-sn-glycerol-3-phosphate acyltransferase epsilon (Agpat5, Q8CGN6); Phosphatidate cytidylyltransferase 2 (Cds2, Q99L43); Phosphatidate cytidylyltransferase 2 (Cds2, Q6NSU1); CDP-diacylglycerol--glycerol-3-phosphate 3-phosphatidyltransferase, mitochondrial (Pgs1, Q8BHF7); CDP-diacylglycerol--glycerol-3-phosphate 3-phosphatidyltransferase, mitochondrial (Pgs1, Q8R4R7); Phosphatidylglycerophosphatase and protein-tyrosine phosphatase 1 (Ptpmt1, Q66GT5); Phosphatidylglycerophosphatase and protein-tyrosine phosphatase 1 (Ptpmt1, Q9D622); Glycerol-3-phosphate acyltransferase; Cardiolipin synthase

Genes in the diagram
Gpam, Crls1

Metabolites
Coenzyme A; Cytidine monophosphate; Cytidine triphosphate; Dihydroxyacetone phosphate; Docosahexaenoyl-CoA; Eicosapentaenoyl-CoA; Glycerol 3-phosphate; Hydrogen Ion; LysoPA(22:6(4Z,7Z,10Z,13Z,16Z,19Z)/0:0); NAD; NADH; PA(22:6(4Z,7Z,10Z,13Z,16Z,19Z)/20:5(5Z,8Z,11Z,14Z,17Z)); PG(16:0/16:0); Phosphate; Pyrophosphate; Water

References
PMID 3027100, PMID 3755721, PMID 3015943, PMID 1721057, PMID 16682971, PMID 16141072